Glycine, serine and threonine metabolism in Anaplasma phagocytophilum str. ApWI1
Subsystem of 1359155.3 (emmamglass/PATHGENN), a genome-scale metabolic model of Anaplasma phagocytophilum str. ApWI1. It holds 10 reactions and 10 genes.
The model file names no subsystems; reactions are grouped by the subsystem or pathway that their identifiers have in BiGG, VMH, KEGG or MetaCyc, so a group may be only a fragment of its pathway.
Identifiers like apy:YYU_02625 are KEGG genes, often of other species, which seem to stand in for this genome's matching genes.

- L-Serine + CDP-diacylglycerol <=> CMP + ps_BS + H+ in the cytosol. Cdp-Diacylglycerol:L-Serine 3-Phosphatidyltransferase (EC 2.7.8.8), encoded by apy:YYU_02625.
- Aminoacetone + H2O + O2 => 2-Oxopropanal + NH3 + H2O2 in the cytosol. Aminoacetone:Oxygen Oxidoreductase(Deaminating) (EC 1.4.3.21, 1.4.3.4), encoded by halc:EY643_07630.
- L-Serine + Tetrahydrofolate <=> H2O + Glycine + 5-10-Methylenetetrahydrofolate in the cytosol. 5,10-Methylenetetrahydrofolate:glycine hydroxymethyltransferase (EC 2.1.2.1), encoded by apd:YYY_00755.
- Glycine + H+ + Succinyl-CoA <=> CoA + CO2 + 5-Aminolevulinate in the cytosol. 5-aminolevulinate synthase (EC 2.3.1.37), encoded by aph:APH_1243.
- S-Aminomethyldihydrolipoylprotein + Tetrahydrofolate <=> NH3 + 5-10-Methylenetetrahydrofolate + Dihydrolipolprotein in the cytosol. S-Aminomethyldihydrolipoylprotein:(6S)-Tetrahydrofolate Aminomethyltransferase (Ammonia-Forming) (EC 2.1.2.10), encoded by mym:A176_000558.
- Dihydrolipolprotein + NAD <=> Lipoylprotein + NADH + H+ in the cytosol. dihydrolipoylprotein:NAD+ oxidoreductase (EC 1.8.1.4), encoded by apd:YYY_00315 or aph:APH_0393.
- 4-Phospho-L-aspartate + NADPH + H+ <=> L-Aspartate4-semialdehyde + NADP + Phosphate in the cytosol. Aspartate-Semialdehyde Dehydrogenase (EC 1.2.1.11), encoded by aph:APH_1346 or kci:CKCE_0405.
- O-Phospho-L-homoserine + H2O => L-Threonine + Phosphate in the cytosol. O-Phospho-L-homoserine phospho-lyase (adding water) (EC 4.2.3.1, 4.2.99.2), encoded by chyo:CHH_0674.
- L-Threonine => NH3 + 2-Oxobutyrate in the cytosol. L-Threonine Ammonia-Lyase (2-Oxobutanoate-Forming) (EC 4.3.1.19), no gene assigned.
- L-Serine + H+ + H2S => H2O + L-Cysteine in the cytosol. L-Serine Hydro-Lyase (Adding Hydrogen Sulfide, L-Cysteine-Forming) (EC 4.2.1.22), no gene assigned.